One subsystem of Path2Models BMID000000140617, a genome-scale metabolic model of Mycoplasma bovis (strain Hubei-1): 2 reactions and 2 genes.
The model assigns no subsystems; reactions are grouped by the KEGG pathway of their KEGG reaction, so a group may be only a fragment of its pathway. Arrows are two-way because the pipeline did not curate directions.

- L-cysteine zwitterion + [Enzyme]-cysteine ⇌ L-alanine zwitterion + [Enzyme]-S-sulfanylcysteine in the intracellular. L-cysteine:[ThiI] sulfurtransferase (EC 2.8.1.7), encoded by MMB_0073.
- [Enzyme]-S-sulfanylcysteine + C15813 ⇌ C15814 in the intracellular. R07461, encoded by MMB_0134.

Subsystem: Thiamine metabolism